Propanoate metabolism in Moraxella ovis
Subsystem of KBase model GCF_001636015.1, a genome-scale metabolic model of Moraxella ovis. It holds 6 reactions and 6 genes.
The model file names no subsystems; reactions are grouped by the subsystem or pathway that their identifiers have in BiGG, VMH, KEGG or MetaCyc, so a group may be only a fragment of its pathway.

reaction | equation | compartment | EC | gene rule | PMID
propanoyl-CoA:oxaloacetate C-propanoyltransferase (thioester-hydrolysing, 1-carboxyethyl-forming) | CoA + H+ + 2-Methylcitrate <-> H2O + Oxaloacetate + Propionyl-CoA | cytosol | 2.3.3.5, 4.1.3.31 | MOVS_RS02570 | -
propanoyl-CoA:phosphate propanoyltransferase | Phosphate + Propionyl-CoA <-> CoA + Propionyl phosphate | cytosol | 2.3.1.-, 2.3.1.222, 2.3.1.8 | MOVS_RS08150 | -
ATP:propanoate phosphotransferase | ATP + Propionate <-> ADP + Propionyl phosphate | cytosol | 2.7.2.1, 2.7.2.15 | MOVS_RS08155 | -
(2S,3R)-3-hydroxybutane-1,2,3-tricarboxylate pyruvate-lyase (succinate-forming) | Methylisocitrate <-> Pyruvate + Succinate | cytosol | 4.1.3.30 | MOVS_RS02575 | -
2-Hydroxybutane-1,2,3-tricarboxylate hydro-lyase | 2-Methylcitrate <-> H2O + cis-2-Methylaconitate | cytosol | 4.2.1.79 | MOVS_RS02560 | -
(2S,3R)-3-Hydroxybutane-1,2,3-tricarboxylate hydro-lyase | Methylisocitrate <-> H2O + cis-2-Methylaconitate | cytosol | 4.2.1.99 | MOVS_RS07755 | -

Genes: MOVS_RS02570, MOVS_RS02575, MOVS_RS08150, MOVS_RS02560, MOVS_RS08155, MOVS_RS07755